1307442.5 (emmamglass/PATHGENN): Drug metabolism - other enzymes
Organism: Fusobacterium hwasookii ChDC F174
5 reactions and 4 genes.
The model file names no subsystems; reactions are grouped by the subsystem or pathway that their identifiers have in BiGG, VMH, KEGG or MetaCyc, so a group may be only a fragment of its pathway.
The model names genes by KEGG entries, such as fhw:RN87_10200. These are probably homologs, not this organism's own genes.

- 6-Methylmercaptopurine + PRPP ⇌ 6-Methylthioinosine-5'-monophosphate + PPi + H+ in the cytosol. 6-Methylthiopurine 5'-Monophosphate Ribonucleotide:Diphosphate Phospho-D-Ribosyltransferase (EC 2.4.2.8), encoded by fhw:RN87_10200.
- Mercaptopurine + PRPP ⇌ 6-Thioinosine 5'-monophosphate + PPi + H+ in the cytosol. 6-Thioinosine 5'-Monophosphate:Diphosphate Phospho-D-Ribosyltransferase (EC 2.4.2.8), encoded by fhw:RN87_10200.
- H2O + NAD + 6-Thioinosine 5'-monophosphate ⇌ 6-Thioxanthine 5'-monophosphate + NADH + H+ in the cytosol. 6-thioinosine 5'-monophosphate:NAD+ oxidoreductase (EC 1.1.1.205), encoded by fhw:RN87_09465.
- 6-Thioxanthine 5'-monophosphate + H2O + ATP + L-Glutamine ⇌ 6-Thioguanosine monophosphate + PPi + AMP + L-Glutamate + 3 H+ in the cytosol. 6-Thioxanthine 5'-Monophosphate:L-Glutamine Amido-Ligase (Amp-Forming) (EC 6.3.5.2), encoded by lsz:JCM16776_0247 or fhw:RN87_04575.
- Thioguanine + PRPP ⇌ 6-Thioguanosine monophosphate + PPi + H+ in the cytosol. 6-Thioguanosine Monophosphate:Diphosphate Phospho-D-Ribosyltransferase (EC 2.4.2.8), encoded by fhw:RN87_10200.